Butanoate metabolism in Streptococcus mutans
Subsystem of 1309.331 (emmamglass/PATHGENN), a genome-scale metabolic model of Streptococcus mutans. It holds 6 reactions and 3 genes.
The model file names no subsystems; reactions are grouped by the subsystem or pathway that their identifiers have in BiGG, VMH, KEGG or MetaCyc, so a group may be only a fragment of its pathway.
Identifiers like smc:SmuNN2025_0126 are KEGG genes, often of other species, which seem to stand in for this genome's matching genes.

reaction | equation | compartment | EC | gene rule | PMID
rxn34627_c: butanal dehydrogenase | Butanal + NAD + CoA ⇌ Butyryl-CoA + NADH + H+ | cytosol | 1.2.1.10, 1.2.1.57, 1.2.1.87 | smc:SmuNN2025_0126 | -
rxn01686_c: (S,S)-Butane-2,3-diol:NAD+ oxidoreductase | (S,S)-2,3-Butanediol + NAD ⇌ NADH + H+ + ACTN | cytosol | 1.1.1.76 | smu:SMU_1322 | -
rxn01685_c: Acetoin:NAD+ oxidoreductase | ACTN + NAD ⇌ DTYL + NADH + H+ | cytosol | 1.1.1.-, 1.1.1.304, 1.1.1.5 | smu:SMU_1322 | -
rxn15373_c: (R)-Acetoin:NAD+ oxidoreductase | (-)-acetoin + NAD ⇌ NADH + H+ + DTYL | cytosol | 1.1.1.303 | smu:SMU_1322 | -
rxn02112_c: (R,R)-Butane-2,3-diol:NAD+ oxidoreductase | BDOH + NAD ⇌ NADH + H+ + ACTN | cytosol | 1.1.1.4 | smu:SMU_1322 | -
rxn15383_c: (S)-2-Hydroxy-2-Methyl-3-Oxobutanoate Carboxy-Lyase | H+ + (2S)-2-hydroxy-2-methyl-3-oxobutanoate → CO2 + (-)-acetoin | cytosol | 4.1.1.5 | smu:SMU_1451 | -

Genes: smc:SmuNN2025_0126, smu:SMU_1322, smu:SMU_1451